Organism: Escherichia coli
Category: Metabolic

## Description
Phospholipids are membrane components in E. coli. The major phospholipids of E. coli are phosphatidylethanolamine, phosphatidylglycerol, and cardiolipin. All phospholipids contain sn-glycerol-3-phosphate esterified with fatty acids at the sn-1 and sn-2 positions. The reaction starts from a glycerone phosphate (dihydroxyacetone phosphate) produced in glycolysis. The glycerone phosphate is transformed into an sn-glycerol 3-phosphate (glycerol 3 phosphate) by NADPH-driven glycerol-3-phosphate dehydrogenase. sn-Glycerol 3-phosphate is transformed to a 1-acyl-sn-glycerol 3-phosphate (lysophosphatidic acid). This can be achieved by an sn-glycerol-3-phosphate acyltransferase that interacts either with a long-chain acyl-CoA or with an acyl-[acp]. The 1-acyl-sn-glycerol 3-phosphate is transformed into a 1,2-diacyl-sn-glycerol 3-phosphate (phosphatidic acid) through a 1-acylglycerol-3-phosphate O-acyltransferase. This compound is then converted into a CPD-diacylglycerol through a CTP phosphatidate cytididyltransferase. CPD-diacylglycerol can be transformed either into an L-1-phosphatidylserine or an L-1-phosphatidylglycerol-phosphate through a phosphatidylserine synthase or a phosphatidylglycerophosphate synthase, respectively. The L-1-phosphatidylserine transforms into L-1-phosphatidylethanolamine through a phosphatidylserine decarboxylase. On the other hand, L-1-phosphatidylglycerol-phosphate gets transformed into an L-1-phosphatidyl-glycerol through a phosphatidylglycerophosphatase. These 2 products combine to produce a cardiolipin and an ethanolamine. The L-1 phosphatidyl-glycerol can also interact with cardiolipin synthase resulting in a glycerol and a cardiolipin.

## Proteins
1-acyl-sn-glycerol-3-phosphate acyltransferase (plsC, P26647); Glycerol-3-phosphate dehydrogenase [NAD(P)+] (gpsA, P0A6S7); Phosphatidylglycerophosphatase A (pgpA, P18200); CDP-diacylglycerol--serine O-phosphatidyltransferase (pssA, P23830); Acyl carrier protein (acpP, P0A6A8); Glycerol-3-phosphate acyltransferase (plsB, P0A7A7); CDP-diacylglycerol--glycerol-3-phosphate 3-phosphatidyltransferase (pgsA, P0ABF8); cardiolipin synthase c (clsC, P75919); Phosphatidate cytidylyltransferase (cdsA, P0ABG1); Phosphatidylserine decarboxylase proenzyme (psd, P0A8K1); Phosphatidylglycerophosphatase B (pgpB, P0A924)

## Metabolites
CDP-DG(19:1(9Z)/18:1(9Z)); CL(16:1(9Z)/16:0/16:0/17:0cycw7c); Carbon dioxide; Coenzyme A; Cytidine monophosphate; Cytidine triphosphate; DG(19:1(9Z)/18:1(9Z)/0:0); Dihydroxyacetone phosphate; Ethanolamine; Glycerol 3-phosphate; Hydrogen Ion; L-Serine; LPA(18:1(9Z)/0:0); NADP; NADPH; Octadecenoyl-CoA (N-C18:1CoA); PE(16:1(9Z)/17:0); PG(16:0/16:0); PGP(16:0/16:0); PGP(18:1(9Z)/18:1(9Z)); PS(16:1(9Z)/17:0); PS(19:iso/18:1(9Z)); Phosphate; Pyrophosphate; Stearoyl-CoA; Water

## Reactions
1. Dihydroxyacetone phosphate + Hydrogen Ion + NADPH => NADP + Glycerol 3-phosphate; catalysed by glycerol-3-phosphate dehydrogenase (aerobic) (gpsA); EC 1.1.1.94
2. Acyl carrier protein (acpP) + Glycerol 3-phosphate => Acyl carrier protein (acpP) + LPA(18:1(9Z)/0:0); catalysed by Glycerol-3-phosphate acyltransferase (plsB)
3. LPA(18:1(9Z)/0:0) + Stearoyl-CoA => Coenzyme A + DG(19:1(9Z)/18:1(9Z)/0:0); catalysed by 1-acyl-sn-glycerol-3-phosphate acyltransferase (plsC)
4. Cytidine triphosphate + Hydrogen Ion + DG(19:1(9Z)/18:1(9Z)/0:0) => CDP-DG(19:1(9Z)/18:1(9Z)) + Pyrophosphate; catalysed by Phosphatidate cytidylyltransferase (cdsA)
5. CDP-DG(19:1(9Z)/18:1(9Z)) + Glycerol 3-phosphate => Cytidine monophosphate + Hydrogen Ion + PGP(18:1(9Z)/18:1(9Z)); catalysed by CDP-diacylglycerol--glycerol-3-phosphate 3-phosphatidyltransferase (pgsA)
6. CDP-DG(19:1(9Z)/18:1(9Z)) + L-Serine => Cytidine monophosphate + Hydrogen Ion + PS(19:iso/18:1(9Z)); catalysed by CDP-diacylglycerol--serine O-phosphatidyltransferase (pssA)
7. Acyl carrier protein (acpP) + LPA(18:1(9Z)/0:0) => Acyl carrier protein (acpP) + DG(19:1(9Z)/18:1(9Z)/0:0); catalysed by 1-acyl-sn-glycerol-3-phosphate acyltransferase (plsC)
8. Octadecenoyl-CoA (N-C18:1CoA) + Glycerol 3-phosphate => Coenzyme A + LPA(18:1(9Z)/0:0); catalysed by Glycerol-3-phosphate acyltransferase (plsB)
9. Water + PGP(16:0/16:0) => PG(16:0/16:0) + Phosphate; catalysed by phosphatidylglycerophosphatase (pgpB, pgpA)
10. Hydrogen Ion + PS(16:1(9Z)/17:0) => PE(16:1(9Z)/17:0) + Carbon dioxide; catalysed by Phosphatidylserine decarboxylase proenzyme (psd)
11. PG(16:0/16:0) + PE(16:1(9Z)/17:0) => CL(16:1(9Z)/16:0/16:0/17:0cycw7c) + Ethanolamine; catalysed by cardiolipin synthase c (clsC)

## Linked pathways
glycolysis and pyruvate dehydrogenase (SMP00807)

Pathway: Phospholipid Biosynthesis CL(16:1(9Z)/16:0/16:0/17:0cycw7) (SMP0001493, PW001478)